One subsystem of Path2Models BMID000000140273, a genome-scale metabolic model of Bacillus amyloliquefaciens TA208: 8 reactions and 10 genes.
The model assigns no subsystems; reactions are grouped by the KEGG pathway of their KEGG reaction, so a group may be only a fragment of its pathway. Arrows are two-way because the pipeline did not curate directions.

reaction | equation | compartment | EC | gene rule | PMID
(S)-3-Hydroxybutanoyl-CoA:NAD+ oxidoreductase | H(+) + NADH(2-) + acetoacetyl-CoA(4-) <-> (S)-3-hydroxybutanoyl-CoA(4-) + NAD(+) | intracellular | 1.1.1.157, 1.1.1.211, 1.1.1.35 | BAMTA208_16615 or BAMTA208_12385 | -
(S)-3-Hydroxybutanoyl-CoA hydro-lyase | H2O + crotonoyl-CoA(4-) <-> (S)-3-hydroxybutanoyl-CoA(4-) | intracellular | 4.2.1.-, 4.2.1.116, 4.2.1.17, 4.2.1.55 | BAMTA208_14015 | -
Acetyl-CoA:acetyl-CoA C-acetyltransferase | CoA + acetoacetyl-CoA(4-) <-> 2 acetyl-CoA(4-) | intracellular | 2.3.1.16, 2.3.1.9 | BAMTA208_04850 or BAMTA208_12390 | -
L-2-aminoadipate:2-oxoglutarate aminotransferase | 2-oxoglutarate + L-2-aminoadipate <-> 2-oxoadipate(2-) + L-glutamate | intracellular | 2.6.1.39 | BAMTA208_17360 | -
2-Oxoadipate:lipoamde 2-oxidoreductase(decarboxylating and acceptor-succinylating) | 2 H(+) + 2-oxoadipate(2-) + Enzyme N6-(lipoyl)lysine <-> CO(2) + [Dihydrolipoyllysine-residue succinyltransferase] S-glutaryldihydrolipoyllysine | intracellular | 1.2.4.2 | BAMTA208_07475 | -
Glutaryl-CoA:dihydrolipoamide S-succinyltransferase | dihydrolipoylprotein + glutaryl-CoA(5-) <-> CoA + [Dihydrolipoyllysine-residue succinyltransferase] S-glutaryldihydrolipoyllysine | intracellular | 2.3.1.61 | BAMTA208_07480 | -
D-Lysine:2-oxocarboxylate aminotransferase | a 2-oxocarboxylate + D-lysinium(1+) <-> a D-amino acid + 6-amino-2-oxohexanoic acid zwitterion | intracellular | 2.6.1.21 | BAMTA208_04515 | -
L-lysine,NADPH:oxygen oxidoreductase (6-hydroxylating) | H2O + N(6)-hydroxy-L-lysine zwitterion + NADP(+) <-> dioxygen + NADPH + L-lysinium(1+) | intracellular | 1.14.13.59 | BAMTA208_04610 | -

Subsystem: Lysine degradation